AGORA 1.03 Bacteroides sp. 1_1_14: Alanine and aspartate metabolism
Organism: Bacteroides sp. 1_1_14
10 reactions and 20 genes.

1. Alanine dehydrogenase (EC 1.4.1.1)
   L-alanine + H2O + NAD+ <=> H+ + NADH + Ammonium + pyruvate  (cytosol)
   Genes: 469585.3.peg.3317

2. Alanine Racemase, EC 5.1.1.1
   L-alanine <=> D-alanine  (cytosol)
   Genes: 469585.3.peg.1860

3. D-alanine--D-alanine ligase (EC 6.3.2.4)
   2 D-alanine + ATP => ADP + D-Alanyl-D-alanine + H+ + phosphate  (cytosol)
   Genes: 469585.3.peg.3643

4. Argininosuccinate Lyase, EC 4.3.2.1
   N(omega)-(L-Arginino)succinate <=> L-argininium(1+) + Fumarate  (cytosol)
   Genes: 469585.3.peg.1643 or 469585.3.peg.3663

5. argininosuccinate synthase, reversible
   L-aspartate(1-) + ATP + L-citrulline <=> AMP + N(omega)-(L-Arginino)succinate + H+ + Diphosphate  (cytosol)
   Genes: 469585.3.peg.3692

6. Asparagine Synthase (Glutamine-Hydrolysing), EC 6.3.5.4
   L-aspartate(1-) + ATP + L-glutamine + H2O => AMP + L-asparagine + L-glutamate(1-) + H+ + Diphosphate  (cytosol)
   Genes: 469585.3.peg.4198

7. L-Asparagine Amidohydrolase / Cyanoamino Acid Metabolism / Nitrogen Metabolism Ec:3.5.1.1 Ec:3.5.1.38
   L-asparagine + H2O => L-aspartate(1-) + Ammonium  (cytosol)
   Genes: 469585.3.peg.2800 or 469585.3.peg.4154 or 469585.3.peg.4899

8. asparagine synthetase, EC 6.3.1.1, 6.3.5.4
   L-aspartate(1-) + ATP + Ammonium => AMP + L-asparagine + H+ + Diphosphate  (cytosol)
   Genes: 469585.3.peg.701

9. L-aspartase, EC 4.3.1.1
   L-aspartate(1-) => Fumarate + Ammonium  (cytosol)
   Genes: 469585.3.peg.1480 or 469585.3.peg.2802 or 469585.3.peg.3115 or 469585.3.peg.4900

10. Aspartate Transaminase, EC 2.6.1.1
   2-Oxoglutarate + L-aspartate(1-) <=> L-glutamate(1-) + Oxaloacetate  (cytosol)
   Genes: 469585.3.peg.1708 or 469585.3.peg.3407 or 469585.3.peg.3650 or 469585.3.peg.3998 or 469585.3.peg.4888

Genes: 469585.3.peg.3643, 469585.3.peg.3317, 469585.3.peg.1860, 469585.3.peg.1643, 469585.3.peg.3663, 469585.3.peg.3692, 469585.3.peg.4198, 469585.3.peg.701, 469585.3.peg.1480, 469585.3.peg.2802, 469585.3.peg.3115, 469585.3.peg.4900, 469585.3.peg.1708, 469585.3.peg.3407, 469585.3.peg.3650, 469585.3.peg.3998, 469585.3.peg.4888, 469585.3.peg.2800, 469585.3.peg.4154, 469585.3.peg.4899